Phenylalanine, tyrosine and tryptophan biosynthesis in Phocaeicola vulgatus ATCC 8482
Subsystem of . (ModelSEED/MicrobiomeNotebooks), a genome-scale metabolic model of Phocaeicola vulgatus ATCC 8482. It holds 19 reactions and 17 genes.
The model file names no subsystems; reactions are grouped by the subsystem or pathway that their identifiers have in BiGG, VMH, KEGG or MetaCyc, so a group may be only a fragment of its pathway.

reaction | equation | compartment | EC | gene rule | PMID
ATP:shikimate 3-phosphotransferase | ATP + Shikimate => ADP + H+ + 3-phosphoshikimate | cytosol | 2.7.1.71 | FDDJJK_06930 | -
Phosphoenolpyruvate:3-phosphoshikimate 5-O-(1-carboxyvinyl)-transferase | Phosphoenolpyruvate + 3-phosphoshikimate <=> Phosphate + 5-O--1-Carboxyvinyl-3-phosphoshikimate | cytosol | 2.5.1.19 | FDDJJK_09805 | -
5-O-(1-Carboxyvinyl)-3-phosphoshikimate phosphate-lyase (chorismate-forming) | 5-O--1-Carboxyvinyl-3-phosphoshikimate => Phosphate + Chorismate | cytosol | 4.2.3.5 | FDDJJK_13075 | -
Chorismate pyruvate-lyase (amino-accepting) | L-Glutamine + Chorismate => Pyruvate + L-Glutamate + H+ + Anthranilate | cytosol | 4.1.3.27 | FDDJJK_21050 and FDDJJK_21045 | -
N-(5-Phospho-D-ribosyl)anthranilate:pyrophosphate phosphoribosyl-transferase | Anthranilate + PRPP => PPi + H+ + N-5-phosphoribosyl-anthranilate | cytosol | 2.4.2.18 | FDDJJK_21055 | -
N-(5-Phospho-beta-D-ribosyl)anthranilate ketol-isomerase | N-5-phosphoribosyl-anthranilate <=> 1-(2-carboxyphenylamino)-1-deoxyribulose 5-phosphate | cytosol | 5.3.1.24 | FDDJJK_21065 | -
1-(2-Carboxyphenylamino)-1-deoxy-D-ribulose-5-phosphate carboxy-lyase(cyclizing) | H+ + 1-(2-carboxyphenylamino)-1-deoxyribulose 5-phosphate => H2O + CO2 + Indoleglycerol phosphate | cytosol | 4.1.1.48 | FDDJJK_21060 | -
(1S,2R)-1-C-(indol-3-yl)glycerol 3-phosphate D-glyceraldehyde-3-phosphate-lyase | Indoleglycerol phosphate <=> Glyceraldehyde3-phosphate + indol | cytosol | 4.1.2.8, 4.2.1.20 | FDDJJK_21070 and FDDJJK_21040 | -
L-serine hydro-lyase (adding indole; L-tryptophan-forming) | L-Serine + indol => H2O + L-Tryptophan | cytosol | 4.2.1.122, 4.2.1.20 | FDDJJK_21070 and FDDJJK_21040 | -
Chorismate pyruvatemutase | Chorismate => Prephenate | cytosol | 5.4.99.5 | FDDJJK_10645 or FDDJJK_10635 | -
Prephenate:NAD+ oxidoreductase(decarboxylating) | NAD + Prephenate => NADH + CO2 + p-hydroxyphenylpyruvate | cytosol | 1.3.1.12 | FDDJJK_10630 or FDDJJK_09805 | -
Prephenate:NADP+ oxidoreductase(decarboxylating) | NADP + Prephenate => NADPH + CO2 + p-hydroxyphenylpyruvate | cytosol | 1.3.1.13 | FDDJJK_10630 | -
prephenate hydro-lyase (decarboxylating; phenylpyruvate-forming) | H+ + Prephenate => H2O + CO2 + Phenylpyruvate | cytosol | 4.2.1.51, 4.2.1.91 | FDDJJK_10645 or FDDJJK_10635 | -
L-arogenate:2-oxoglutarate aminotransferase | Oxaloacetate + Pretyrosine <=> L-Aspartate + Prephenate | cytosol | 2.6.1.57, 2.6.1.78 | FDDJJK_10640 | -
chorismate pyruvate-lyase (amino-accepting; anthranilate-forming) | NH3 + Chorismate => H2O + Pyruvate + H+ + Anthranilate | cytosol | 4.1.3.27 | FDDJJK_21050 and FDDJJK_21045 | -
Shikimate:NADP+ 3-oxidoreductase | NADP + Shikimate <=> NADPH + H+ + 3-Dehydroshikimate | cytosol | 1.1.1.25, 1.1.1.282 | FDDJJK_13095 or FDDJJK_13095 | -
Phosphoenolpyruvate:D-erythrose-4-phosphate C-(1-carboxyvinyl)transferase (phosphate hydrolysing, 2-carboxy-2-oxoethyl-forming) | H2O + Phosphoenolpyruvate + D-Erythrose4-phosphate => Phosphate + DAHP | cytosol | 2.5.1.54, 4.1.2.15 | FDDJJK_10635 | -
2-Dehydro-3-deoxy-D-arabino-heptonate 7-phosphate phosphate-lyase (cyclyzing) | DAHP => Phosphate + 5-Dehydroquinate | cytosol | 4.2.3.4 | FDDJJK_09840 | -
3-Dehydroquinate hydro-lyase | 5-Dehydroquinate => H2O + 3-Dehydroshikimate | cytosol | 4.2.1.10 | FDDJJK_04550 | -

Genes: FDDJJK_21070, FDDJJK_21040, FDDJJK_06930, FDDJJK_10630, FDDJJK_09805, FDDJJK_09840, FDDJJK_21050, FDDJJK_21045, FDDJJK_10645, FDDJJK_10635, FDDJJK_13095, FDDJJK_13075, FDDJJK_10640, FDDJJK_21065, FDDJJK_21055, FDDJJK_04550, FDDJJK_21060